One subsystem of Path2Models BMID000000141664, a genome-scale metabolic model of Ruminococcus albus (strain ATCC 27210 / DSM 20455 / JCM 14654 / NCDO 2250 / 7): 1 reaction and 1 gene.
The model assigns no subsystems; reactions are grouped by the KEGG pathway of their KEGG reaction, so a group may be only a fragment of its pathway. Arrows are two-way because the pipeline did not curate directions.

1. GDPmannose:dolichyl-phosphate O-beta-D-mannosyltransferase, EC 2.4.1.83
   H(+) + GDP-alpha-D-mannose + Dolichyl phosphate <=> Dolichyl phosphate D-mannose + GDP(2-)  (intracellular)
   Genes: Rumal_0436
   KEGG R01009

Subsystem: N-Glycan biosynthesis